# Cardiolipin Biosynthesis CL(20:3(11Z,14Z,17Z)/18:0/18:2(9Z,12Z)/22:5(4Z,7Z,10Z,13Z,16Z)) (SMP0238425)

Organism: Homo sapiens
Category: Metabolite Pathway / Metabolic

## Summary
Cardiolipin (CL) is an important component of the inner mitochondrial membrane where it constitutes about 20% of the total lipid composition. It is essential for the optimal function of numerous enzymes that are involved in mitochondrial energy metabolism (Wikipedia). Cardiolipin biosynthesis occurs mainly in the mitochondria, but there also exists an alternative synthesis route for CDP-diacylglycerol that takes place in the endoplasmic reticulum. This second route may supplement this pathway. All membrane-localized enzymes are coloured dark green in the image. First, dihydroxyacetone phosphate (or glycerone phosphate) from glycolysis is used by the cytosolic enzyme glycerol-3-phosphate dehydrogenase [NAD(+)] to synthesize sn-glycerol 3-phosphate. Second, the mitochondrial outer membrane enzyme glycerol-3-phosphate acyltransferase esterifies an acyl-group to the sn-1 position of sn-glycerol 3-phosphate to form 1-acyl-sn-glycerol 3-phosphate (lysophosphatidic acid or LPA). Third, the enzyme 1-acyl-sn-glycerol-3-phosphate acyltransferase converts LPA into phosphatidic acid (PA or 1,2-diacyl-sn-glycerol 3-phosphate) by esterifying an acyl-group to the sn-2 position of the glycerol backbone. PA is then transferred to the inner mitochondrial membrane to continue cardiolipin synthesis. Fourth, magnesium-dependent phosphatidate cytidylyltransferase catalyzes the conversion of PA into CDP-diacylglycerol. Fifth, CDP-diacylglycerol--glycerol-3-phosphate 3-phosphatidyltransferase synthesizes phosphatidylglycerophosphate (PGP). Sixth, phosphatidylglycerophosphatase and protein-tyrosine phosphatase dephosphorylates PGP to form phosphatidylglycerol (PG). Last, cardiolipin synthase catalyzes the synthesis of cardiolipin by transferring a phosphatidyl group from a second CDP-diacylglycerol to PG. It requires a divalent metal cation cofactor.

## Reactions among these elements
1. Dihydroxyacetone phosphate + NADH => Glycerol 3-phosphate + NAD; catalysed by Glycerol-3-phosphate dehydrogenase [NAD(+)], cytoplasmic (GPD1)

## Proteins
Glycerol-3-phosphate dehydrogenase [NAD(+)], cytoplasmic (GPD1, P21695); 1-Acyl-sn-glycerol-3-phosphate acyltransferase epsilon (AGPAT5, Q9NUQ2); Phosphatidate cytidylyltransferase 2 (CDS2, O95674); CDP-diacylglycerol--glycerol-3-phosphate 3-phosphatidyltransferase, mitochondrial (PGS1, Q32NB8); Phosphatidylglycerophosphatase and protein-tyrosine phosphatase 1 (PTPMT1, Q8WUK0); Cardiolipin synthase (CRLS1, Q9UJA2); Glycerol-3-phosphate acyltransferase

## Genes in the diagram
GPAM

## Metabolites
CDP-DG(18:2(9Z,12Z)/22:5(4Z,7Z,10Z,13Z,16Z)); Coenzyme A; Cytidine monophosphate; Cytidine triphosphate; Dihydroxyacetone phosphate; Eicosatrienoyl-CoA; Glycerol 3-phosphate; Hydrogen Ion; NAD; NADH; PG(16:0/16:0); Phosphate; Pyrophosphate; Stearoyl-CoA; Water

## References
PMID 16678169, PMID 21173190, PMID 22409430, PMID 18238778, PMID 24549054, PMID 7772607, PMID 14702039, PMID 17974005